# Cardiolipin Biosynthesis CL(11:0/i-18:0/22:0/24:0) (SMP0263014)

Organism: Mus musculus
Category: Metabolite Pathway / Metabolic

## Summary
Cardiolipin (CL) is an important component of the inner mitochondrial membrane where it constitutes about 20% of the total lipid composition. It is essential for the optimal function of numerous enzymes that are involved in mitochondrial energy metabolism (Wikipedia). Cardiolipin biosynthesis occurs mainly in the mitochondria, but there also exists an alternative synthesis route for CDP-diacylglycerol that takes place in the endoplasmic reticulum. This second route may supplement this pathway. All membrane-localized enzymes are coloured dark green in the image. First, dihydroxyacetone phosphate (or glycerone phosphate) from glycolysis is used by the cytosolic enzyme glycerol-3-phosphate dehydrogenase [NAD(+)] to synthesize sn-glycerol 3-phosphate. Second, the mitochondrial outer membrane enzyme glycerol-3-phosphate acyltransferase esterifies an acyl-group to the sn-1 position of sn-glycerol 3-phosphate to form 1-acyl-sn-glycerol 3-phosphate (lysophosphatidic acid or LPA). Third, the enzyme 1-acyl-sn-glycerol-3-phosphate acyltransferase converts LPA into phosphatidic acid (PA or 1,2-diacyl-sn-glycerol 3-phosphate) by esterifying an acyl-group to the sn-2 position of the glycerol backbone. PA is then transferred to the inner mitochondrial membrane to continue cardiolipin synthesis. Fourth, magnesium-dependent phosphatidate cytidylyltransferase catalyzes the conversion of PA into CDP-diacylglycerol. Fifth, CDP-diacylglycerol--glycerol-3-phosphate 3-phosphatidyltransferase synthesizes phosphatidylglycerophosphate (PGP). Sixth, phosphatidylglycerophosphatase and protein-tyrosine phosphatase dephosphorylates PGP to form phosphatidylglycerol (PG). Last, cardiolipin synthase catalyzes the synthesis of cardiolipin by transferring a phosphatidyl group from a second CDP-diacylglycerol to PG. It requires a divalent metal cation cofactor.

## References
PMID 3027100, PMID 3755721, PMID 3015943, PMID 1721057, PMID 16682971, PMID 16141072